One subsystem of Lactobacillus equigenerosi strain NRIC 0697 (Tjmoutinho/Lactobacillus), a genome-scale metabolic model of Limosilactobacillus equigenerosi: 7 reactions and 4 genes.
The model file names no subsystems; reactions are grouped by the subsystem or pathway that their identifiers have in BiGG, VMH, KEGG or MetaCyc, so a group may be only a fragment of its pathway.

1. N6-Acetyl-LL-2,6-diaminoheptanedioate amidohydrolase, EC 3.5.1.47
   H2O + N-acetyl-LL-2,6-diaminopimelate <-> Acetate + LL-2,6-Diaminopimelate  (cytosol)
   Genes: 417373_._4_._peg_._807

2. LL-2,6-Diaminoheptanedioate 2-epimerase, EC 5.1.1.7
   LL-2,6-Diaminopimelate <-> meso-2,6-Diaminopimelate  (cytosol)
   Genes: 417373_._4_._peg_._811

3. meso-2,6-diaminoheptanedioate carboxy-lyase (L-lysine-forming), EC 4.1.1.20
   H+ + meso-2,6-Diaminopimelate <-> CO2 + L-Lysine  (cytosol)
   Genes: 417373_._4_._peg_._809

4. UDP-N-acetylmuramoyl-L-alanyl-D-glutamate:(L)-meso-2,6-diaminoheptanedioate gamma-ligase (ADP-forming), EC 6.3.2.13
   ATP + meso-2,6-Diaminopimelate + UDP-N-acetylmuramoyl-L-alanyl-D-glutamate -> ADP + Phosphate + H+ + UDP-N-acetylmuramoyl-L-alanyl-D-gamma-glutamyl-meso-2-6-diaminopimelate  (cytosol)

5. UDP-N-acetylmuramoyl-L-alanyl-D-glutamyl-meso-2,6-diaminoheptanedioate:D-alanyl-D-alanine ligase(ADP-forming), EC 6.3.2.10, 6.3.2.15
   ATP + Ala-Ala + UDP-N-acetylmuramoyl-L-alanyl-D-gamma-glutamyl-meso-2-6-diaminopimelate -> ADP + Phosphate + H+ + UDP-N-acetylmuramoyl-L-alanyl-D-glutamyl-6-carboxy-L-lysyl-D-alanyl- D-alanine  (cytosol)

6. rxn03012, EC 3.5.99.-
   L-2-Amino-6-oxopimelate -> H2O + H+ + tetrahydrodipicolinate  (cytosol)

7. Acetyl-CoA:L-2,3,4,5-tetrahydrodipicolinate N2-acetyltransferase, EC 2.3.1.89
   H2O + Acetyl-CoA + tetrahydrodipicolinate <-> CoA + L-2-Acetamido-6-oxopimelate  (cytosol)
   Genes: 417373_._4_._peg_._808

Subsystem: Lysine biosynthesis